# Cardiolipin Biosynthesis CL(i-12:0/16:0/i-21:0/24:0) (SMP0315305)

Organism: Mus musculus
Category: Metabolite Pathway / Metabolic

## Summary
Cardiolipin (CL) is an important component of the inner mitochondrial membrane where it constitutes about 20% of the total lipid composition. It is essential for the optimal function of numerous enzymes that are involved in mitochondrial energy metabolism (Wikipedia). Cardiolipin biosynthesis occurs mainly in the mitochondria, but there also exists an alternative synthesis route for CDP-diacylglycerol that takes place in the endoplasmic reticulum. This second route may supplement this pathway. All membrane-localized enzymes are coloured dark green in the image. First, dihydroxyacetone phosphate (or glycerone phosphate) from glycolysis is used by the cytosolic enzyme glycerol-3-phosphate dehydrogenase [NAD(+)] to synthesize sn-glycerol 3-phosphate. Second, the mitochondrial outer membrane enzyme glycerol-3-phosphate acyltransferase esterifies an acyl-group to the sn-1 position of sn-glycerol 3-phosphate to form 1-acyl-sn-glycerol 3-phosphate (lysophosphatidic acid or LPA). Third, the enzyme 1-acyl-sn-glycerol-3-phosphate acyltransferase converts LPA into phosphatidic acid (PA or 1,2-diacyl-sn-glycerol 3-phosphate) by esterifying an acyl-group to the sn-2 position of the glycerol backbone. PA is then transferred to the inner mitochondrial membrane to continue cardiolipin synthesis. Fourth, magnesium-dependent phosphatidate cytidylyltransferase catalyzes the conversion of PA into CDP-diacylglycerol. Fifth, CDP-diacylglycerol--glycerol-3-phosphate 3-phosphatidyltransferase synthesizes phosphatidylglycerophosphate (PGP). Sixth, phosphatidylglycerophosphatase and protein-tyrosine phosphatase dephosphorylates PGP to form phosphatidylglycerol (PG). Last, cardiolipin synthase catalyzes the synthesis of cardiolipin by transferring a phosphatidyl group from a second CDP-diacylglycerol to PG. It requires a divalent metal cation cofactor.

## References
PMID 3027100, PMID 3755721, PMID 3015943, PMID 1721057, PMID 16682971, PMID 16141072